A KEGG organism pathway
Organism: Bifidobacterium animalis subsp. lactis Bl12 (Prokaryotes > Bacteria > Actinomycetota > Bifidobacterium) (part 2 of 2)
Genes are placed on KEGG's reference pathway by orthology. The organism may not use every step.

[Further reactions]
* L-Tyrosine <=> 3-(4-Hydroxyphenyl)pyruvate. L-Tyrosine + 2-Oxoglutarate <=> 3-(4-Hydroxyphenyl)pyruvate + L-Glutamate (R00734, EC 2.6.1.1, 2.6.1.9). Catalysed by aspartate aminotransferase: BL12_01540; histidinol-phosphate aminotransferase: BL12_06135; aspartate aminotransferase: BL12_01285.
* Dimethylallyl diphosphate <=> tRNA containing 6-isopentenyladenosine. Dimethylallyl diphosphate + tRNA adenine <=> Diphosphate + tRNA containing 6-isopentenyladenosine (R01122, EC 2.5.1.75). Catalysed by tRNA dimethylallyltransferase: miaA (BL12_05585).
* Dimethylallyl diphosphate <=> 1-Hydroxy-2-methyl-2-butenyl 4-diphosphate. Dimethylallyl diphosphate + 2 Oxidized ferredoxin + H2O <=> 1-Hydroxy-2-methyl-2-butenyl 4-diphosphate + 2 Reduced ferredoxin + 2 H+ (R08210, EC 1.17.7.4). Catalysed by 4-hydroxy-3-methylbut-2-en-1-yl diphosphate reductase: BL12_05825, Bl12_1087.
* Isochorismate <=> Salicylate. Isochorismate <=> Salicylate + Pyruvate (R06602, EC 4.2.99.21). Catalysed by isochorismate pyruvate lyase: BL12_04800.
* Diacetyl <=> (S)-Acetoin. Diacetyl + NADH + H+ <=> (S)-Acetoin + NAD+ (R09078, EC 1.1.1.304). Catalysed by meso-butanediol dehydrogenase / (S,S)-butanediol dehydrogenase / diacetyl reductase: BL12_03635.
* L-Valine <=> 3-Methyl-2-oxobutanoic acid. L-Valine + Pyruvate <=> 3-Methyl-2-oxobutanoic acid + L-Alanine (R01215, EC 2.6.1.66). Catalysed by alanine-synthesizing transaminase: BL12_04235.
* 2-Oxoglutarate <=> Succinyl-CoA. 2-Oxoglutarate + CoA + NAD+ <=> Succinyl-CoA + CO2 + NADH + H+ (R08549, EC 1.2.1.105). Catalysed by dihydrolipoyl dehydrogenase: BL12_03505.
* L-Glutamate <=> 2-Oxoglutarate. 2 L-Glutamate + NADP+ <=> L-Glutamine + 2-Oxoglutarate + NADPH + H+ (R00114, EC 1.4.1.13). Catalysed by glutamate synthase (NADPH) large chain: gltB (BL12_04460); glutamate synthase (NADPH) small chain: BL12_04455.
* L-Glutamate <=> L-Glutamyl 5-phosphate. ATP + L-Glutamate <=> ADP + L-Glutamyl 5-phosphate (R00239, EC 2.7.2.11). Catalysed by glutamate 5-kinase: proB (BL12_01535).
* L-Glutamate <=> N-Acetyl-L-glutamate. Acetyl-CoA + L-Glutamate <=> CoA + N-Acetyl-L-glutamate (R00259, EC 2.3.1.1). Catalysed by glutamate N-acetyltransferase / amino-acid N-acetyltransferase: argJ (BL12_03600); N-acetylglutamate synthase: BL12_04365.
* N-Acetyl-L-glutamate <=> N-Acetyl-L-glutamate 5-phosphate. ATP + N-Acetyl-L-glutamate <=> ADP + N-Acetyl-L-glutamate 5-phosphate (R02649, EC 2.7.2.8). Catalysed by acetylglutamate kinase: argB (BL12_03605).
* 3-Phospho-D-glycerate <=> 3-Phospho-D-glyceroyl phosphate. ATP + 3-Phospho-D-glycerate <=> ADP + 3-Phospho-D-glyceroyl phosphate (R01512, EC 2.7.2.3). Catalysed by phosphoglycerate kinase: BL12_04255.
* 3-Phospho-D-glycerate <=> 3-Phosphonooxypyruvate. 3-Phospho-D-glycerate + NAD+ <=> 3-Phosphonooxypyruvate + NADH + H+ (R01513, EC 1.1.1.95). Catalysed by D-3-phosphoglycerate dehydrogenase / 2-oxoglutarate reductase: serA (BL12_06060).
* L-Serine <=> Pyruvate. L-Serine <=> Pyruvate + Ammonia (R00220, EC 4.3.1.17, 4.3.1.19). Catalysed by L-serine dehydratase: BL12_05045; threonine dehydratase: ilvA (BL12_07920).
* L-Serine <=> O-Phospho-L-serine. O-Phospho-L-serine + H2O <=> L-Serine + Orthophosphate (R00582, EC 3.1.3.3). Catalysed by phosphoserine phosphatase: serB (BL12_03180).
* O-Phospho-L-serine <=> 3-Phosphonooxypyruvate. O-Phospho-L-serine + 2-Oxoglutarate <=> 3-Phosphonooxypyruvate + L-Glutamate (R04173, EC 2.6.1.52). Catalysed by phosphoserine aminotransferase: serC (BL12_02280).
* L-Serine <=> L-Cysteine. L-Serine + Hydrogen sulfide <=> L-Cysteine + H2O (R00891, EC 4.2.1.22). Catalysed by cystathionine beta-synthase: BL12_02835.
* L-Serine <=> L-Cystathionine. L-Serine + L-Homocysteine <=> L-Cystathionine + H2O (R01290, EC 4.2.1.22). Catalysed by cystathionine beta-synthase: BL12_02835.
* L-Cystathionine <=> L-Homocysteine. L-Cystathionine + H2O <=> L-Homocysteine + Ammonia + Pyruvate (R01286, EC 4.4.1.13). Catalysed by cysteine-S-conjugate beta-lyase: BL12_02180; cysteine-S-conjugate beta-lyase: BL12_04745, BL12_05345.
* 2-(2'-Methylthio)ethylmalic acid <=> 3-(2'-Methylthio)ethylmalic acid (R08620, EC 4.2.1.170). Catalysed by 3-isopropylmalate/(R)-2-methylmalate dehydratase large subunit: leuC.
* 2-Oxo-5-methylthiopentanoic acid <=> Homomethionine. 2-Oxo-5-methylthiopentanoic acid + L-Amino acid <=> Homomethionine + 2-Oxo acid (R08622, EC 2.6.1.-). Catalysed by branched-chain amino acid aminotransferase: BL12_04485.
* L-Homocysteine <=> L-Methionine. 5-Methyltetrahydropteroyltri-L-glutamate + L-Homocysteine <=> Tetrahydropteroyltri-L-glutamate + L-Methionine (R04405, EC 2.1.1.14). Catalysed by 5-methyltetrahydropteroyltriglutamate--homocysteine methyltransferase: metE (BL12_04420).
* 2-Phospho-D-glycerate <=> Phosphoenolpyruvate. 2-Phospho-D-glycerate <=> Phosphoenolpyruvate + H2O (R00658, EC 4.2.1.11). Catalysed by enolase 1/2/3: eno (BL12_05075).
* 2-Phospho-D-glycerate <=> 3-Phospho-D-glycerate (R01518, EC 5.4.2.11). Catalysed by 2,3-bisphosphoglycerate-dependent phosphoglycerate mutase: BL12_02240, BL12_03755.
* Ammonia <=> L-Glutamine. L-Glutamine + H2O <=> L-Glutamate + Ammonia (R00256, EC 6.3.5.5). Catalysed by carbamoyl-phosphate synthase large subunit: carB; carbamoyl-phosphate synthase small subunit: carA.
* L-Proline <=> (S)-1-Pyrroline-5-carboxylate. L-Proline + NAD+ <=> (S)-1-Pyrroline-5-carboxylate + NADH + H+ (R01248, EC 1.5.1.2). Catalysed by pyrroline-5-carboxylate reductase: proC (BL12_05255).
* L-Proline <=> (S)-1-Pyrroline-5-carboxylate. L-Proline + NADP+ <=> (S)-1-Pyrroline-5-carboxylate + NADPH + H+ (R01251, EC 1.5.1.2). Catalysed by pyrroline-5-carboxylate reductase: proC.
* Links sn-Glycerol 3-phosphate and Glycerol. sn-Glycerol 3-phosphate + H2O <=> Glycerol + Orthophosphate (R00841, EC 3.1.3.21). Catalysed by glycerol-1-phosphatase: BL12_03655, Bl12_0685.
* Phosphatidate <=> CDP-diacylglycerol. CTP + Phosphatidate <=> Diphosphate + CDP-diacylglycerol (R01799, EC 2.7.7.41). Catalysed by phosphatidate cytidylyltransferase: BL12_03885.
* Phosphatidate <=> 1-Acyl-sn-glycerol 3-phosphate. Phosphatidate + CoA <=> 1-Acyl-sn-glycerol 3-phosphate + Acyl-CoA (R02241, EC 2.3.1.51). Catalysed by 1-acyl-sn-glycerol-3-phosphate acyltransferase: BL12_05520.
* L-Glutamate 5-semialdehyde <=> L-Glutamyl 5-phosphate. L-Glutamate 5-semialdehyde + Orthophosphate + NADP+ <=> L-Glutamyl 5-phosphate + NADPH + H+ (R03313, EC 1.2.1.41). Catalysed by glutamate-5-semialdehyde dehydrogenase: BL12_03695.
* N-Acetyl-L-glutamate 5-semialdehyde <=> N-Acetyl-L-glutamate 5-phosphate. N-Acetyl-L-glutamate 5-semialdehyde + Orthophosphate + NADP+ <=> N-Acetyl-L-glutamate 5-phosphate + NADPH + H+ (R03443, EC 1.2.1.38). Catalysed by N-acetyl-gamma-glutamyl-phosphate reductase: argC (BL12_03595).
* sn-Glycerol 3-phosphate <=> Glycerone phosphate. sn-Glycerol 3-phosphate + NAD+ <=> Glycerone phosphate + NADH + H+ (R00842, EC 1.1.1.94). Catalysed by glycerol-3-phosphate dehydrogenase (NAD(P)+): BL12_01245.
* sn-Glycerol 3-phosphate <=> Glycerone phosphate. sn-Glycerol 3-phosphate + NADP+ <=> Glycerone phosphate + NADPH + H+ (R00844, EC 1.1.1.94). Catalysed by glycerol-3-phosphate dehydrogenase (NAD(P)+): BL12_01245.
* D-Ribulose 5-phosphate <=> D-Xylulose 5-phosphate (R01529, EC 5.1.3.1). Catalysed by ribulose-phosphate 3-epimerase: rpe (BL12_03955).
* D-Fructose 1,6-bisphosphate <=> Glycerone phosphate + D-Glyceraldehyde 3-phosphate (R01068, EC 4.1.2.13). Catalysed by fructose-bisphosphate aldolase, class II: fbaA (BL12_00640).
* D-Glyceraldehyde 3-phosphate <=> Glycerone phosphate (R01015, EC 5.3.1.1). Catalysed by triosephosphate isomerase (TIM): tpiA (BL12_04250).
* D-Glyceraldehyde 3-phosphate <=> 3-Phospho-D-glyceroyl phosphate. D-Glyceraldehyde 3-phosphate + Orthophosphate + NAD+ <=> 3-Phospho-D-glyceroyl phosphate + NADH + H+ (R01061, EC 1.2.1.12). Catalysed by glyceraldehyde 3-phosphate dehydrogenase (phosphorylating): gap (BL12_05815).
* D-Glyceraldehyde 3-phosphate + D-Fructose 6-phosphate <=> D-Erythrose 4-phosphate + D-Xylulose 5-phosphate. D-Fructose 6-phosphate + D-Glyceraldehyde 3-phosphate <=> D-Erythrose 4-phosphate + D-Xylulose 5-phosphate (R01067, EC 2.2.1.1). Catalysed by transketolase: tkt (BL12_04210).
* D-Glyceraldehyde 3-phosphate + Sedoheptulose 7-phosphate <=> D-Xylulose 5-phosphate + D-Ribose 5-phosphate. Sedoheptulose 7-phosphate + D-Glyceraldehyde 3-phosphate <=> D-Ribose 5-phosphate + D-Xylulose 5-phosphate (R01641, EC 2.2.1.1). Catalysed by transketolase: tkt.
* D-Ribose 5-phosphate <=> 5-Phospho-alpha-D-ribose 1-diphosphate. ATP + D-Ribose 5-phosphate <=> AMP + 5-Phospho-alpha-D-ribose 1-diphosphate (R01049, EC 2.7.6.1). Catalysed by ribose-phosphate pyrophosphokinase: BL12_03710, BL12_07480.
* D-Ribose 5-phosphate <=> D-Ribulose 5-phosphate (R01056, EC 5.3.1.6). Catalysed by ribose 5-phosphate isomerase A: rpiA (BL12_02115).
* D-Glyceraldehyde 3-phosphate + Sedoheptulose 7-phosphate <=> D-Erythrose 4-phosphate + D-Fructose 6-phosphate. Sedoheptulose 7-phosphate + D-Glyceraldehyde 3-phosphate <=> D-Erythrose 4-phosphate + D-Fructose 6-phosphate (R08575, EC 2.2.1.2). Catalysed by transaldolase: tal (BL12_04215).
* 2-Oxoadipate <=> Glutaryl-CoA. 2-Oxoadipate + CoA + NAD+ <=> Glutaryl-CoA + CO2 + NADH + H+ (R01933, EC 1.2.1.-). Catalysed by dihydrolipoyl dehydrogenase: BL12_03505.
* Indole <=> L-Tryptophan. L-Serine + Indole <=> L-Tryptophan + H2O (R00674, EC 4.2.1.20). Catalysed by tryptophan synthase alpha chain: trpA; tryptophan synthase beta chain: BL12_03940, Bl12_0737.
* Propanoyl-CoA <=> (S)-Methylmalonyl-CoA. ATP + Propanoyl-CoA + HCO3- <=> ADP + Orthophosphate + (S)-Methylmalonyl-CoA (R01859, EC 6.4.1.3). Catalysed by propionyl-CoA carboxylase beta subunit: BL12_01590; acetyl-CoA/propionyl-CoA/long-chain acyl-CoA carboxylase, biotin carboxylase, biotin carboxyl carrier protein: BL12_00705, BL12_01585.
* Prephenate <=> 3-(4-Hydroxyphenyl)pyruvate. Prephenate + NAD+ <=> 3-(4-Hydroxyphenyl)pyruvate + CO2 + NADH + H+ (R01728, EC 1.3.1.12). Catalysed by prephenate dehydrogenase: BL12_05755.
* Isocitrate <=> Oxalosuccinate. Isocitrate + NADP+ <=> Oxalosuccinate + NADPH + H+ (R01899, EC 1.1.1.42). Catalysed by isocitrate dehydrogenase: BL12_03840.
* Oxalosuccinate <=> 2-Oxoglutarate. Oxalosuccinate <=> 2-Oxoglutarate + CO2 (R00268, EC 1.1.1.42). Catalysed by isocitrate dehydrogenase: BL12_03840.
* D-Glucose 1-phosphate <=> alpha-D-Glucose 6-phosphate (R00959, EC 5.4.2.2). Catalysed by phosphoglucomutase: pgm (BL12_02140), Bl12_0397.
* alpha-D-Glucose 6-phosphate <=> beta-D-Glucose 6-phosphate (R02739, EC 5.3.1.9). Catalysed by glucose-6-phosphate isomerase: pgi (BL12_01475).
* beta-D-Glucose 6-phosphate <=> D-Glucono-1,5-lactone 6-phosphate. beta-D-Glucose 6-phosphate + NADP+ <=> D-Glucono-1,5-lactone 6-phosphate + NADPH + H+ (R02736, EC 1.1.1.363, 1.1.1.49). Catalysed by glucose-6-phosphate 1-dehydrogenase: zwf (BL12_05175).
* D-Glucono-1,5-lactone 6-phosphate <=> 6-Phospho-D-gluconate. D-Glucono-1,5-lactone 6-phosphate + H2O <=> 6-Phospho-D-gluconate (R02035, EC 3.1.1.31). Catalysed by 6-phosphogluconolactonase: pgl (BL12_05185).
* 6-Phospho-D-gluconate <=> D-Ribulose 5-phosphate. 6-Phospho-D-gluconate + NADP+ <=> D-Ribulose 5-phosphate + CO2 + NADPH + H+ (R01528, EC 1.1.1.44). Catalysed by 6-phosphogluconate dehydrogenase: gndA (BL12_05190).
* 6-Phospho-D-gluconate <=> D-Ribulose 5-phosphate. 6-Phospho-D-gluconate + NAD+ <=> D-Ribulose 5-phosphate + CO2 + NADH + H+ (R10221, EC 1.1.1.343). Catalysed by 6-phosphogluconate dehydrogenase: gndA.
* beta-D-Glucose 6-phosphate <=> D-Glucono-1,5-lactone 6-phosphate. beta-D-Glucose 6-phosphate + NAD+ <=> D-Glucono-1,5-lactone 6-phosphate + NADH + H+ (R10907, EC 1.1.1.363). Catalysed by glucose-6-phosphate 1-dehydrogenase: zwf.
* alpha-D-Glucose 6-phosphate <=> beta-D-Fructose 6-phosphate (R02740, EC 5.3.1.9). Catalysed by glucose-6-phosphate isomerase: pgi.
* alpha-D-Glucose 6-phosphate <=> D-Fructose 6-phosphate (R13199, EC 5.3.1.9). Catalysed by glucose-6-phosphate isomerase: pgi.
* D-Glucose 1-phosphate <=> D-Glucose 6-phosphate (R08639, EC 5.4.2.2). Catalysed by phosphoglucomutase: pgm, Bl12_0397.
* D-Glucose 6-phosphate <=> D-Fructose 6-phosphate (R00771, EC 5.3.1.9). Catalysed by glucose-6-phosphate isomerase: pgi.
* D-Glucose 6-phosphate <=> 1D-myo-Inositol 3-phosphate (R07324, EC 5.5.1.4). Catalysed by myo-inositol-1-phosphate synthase: BL12_01100.
* 1D-myo-Inositol 3-phosphate <=> myo-Inositol. 1D-myo-Inositol 3-phosphate + H2O <=> myo-Inositol + Orthophosphate (R01187, EC 3.1.3.25). Catalysed by myo-inositol-1(or 4)-monophosphatase: BL12_03200.
* Starch <=> D-Glucose 1-phosphate. Starch + Orthophosphate <=> Amylose + D-Glucose 1-phosphate (R02111, EC 2.4.1.1). Catalysed by glycogen phosphorylase: BL12_00380; 4-alpha-glucanotransferase: malQ (BL12_01875), malQ (BL12_07795); pullulanase: BL12_07770.
* Starch <=> Maltose + Dextrin. Starch <=> Dextrin + Maltose (R02112, EC 3.2.1.1). Catalysed by alpha-amylase: BL12_04755.
* Maltodextrin <=> Maltose. Maltodextrin + H2O <=> Maltose (R11262, EC 3.2.1.1). Catalysed by alpha-amylase: BL12_04755.
* L-Homoserine <=> O-Succinyl-L-homoserine. Succinyl-CoA + L-Homoserine <=> CoA + O-Succinyl-L-homoserine (R01777, EC 2.3.1.46). Catalysed by homoserine O-succinyltransferase/O-acetyltransferase: metA (BL12_07190).
* O-Succinyl-L-homoserine <=> Succinate + L-Cystathionine. O-Succinyl-L-homoserine + L-Cysteine <=> L-Cystathionine + Succinate (R03260, EC 2.5.1.48). Catalysed by cystathionine gamma-synthase: BL12_02830.
* Succinate <=> Succinyl-CoA. ATP + Succinate + CoA <=> ADP + Orthophosphate + Succinyl-CoA (R00405, EC 6.2.1.5). Catalysed by succinyl-CoA synthetase alpha subunit: sucD (BL12_04080); succinyl-CoA synthetase beta subunit: sucC (BL12_04085).
* Succinate <=> Fumarate. Quinone + Succinate <=> Hydroquinone + Fumarate (R02164, EC 1.3.5.1). Catalysed by succinate dehydrogenase flavoprotein subunit: BL12_05320; succinate dehydrogenase iron-sulfur subunit: BL12_05325.
* L-Threonine <=> Glycine. L-Threonine <=> Glycine + Acetaldehyde (R00751, EC 4.1.2.48). Catalysed by threonine aldolase: BL12_03080.
* L-Threonine <=> 2-Oxobutanoate. L-Threonine <=> 2-Oxobutanoate + Ammonia (R00996, EC 4.3.1.19). Catalysed by threonine dehydratase: ilvA.
* Aminofructose 6-phosphate <=> Iminoerythrose 4-phosphate. Aminofructose 6-phosphate + D-Ribose 5-phosphate <=> Iminoerythrose 4-phosphate + Sedoheptulose 7-phosphate (R06590, EC 2.2.1.1). Catalysed by transketolase: tkt.
* AMP <=> ADP. ATP + AMP <=> 2 ADP (R00127, EC 2.7.4.3). Catalysed by adenylate kinase: BL12_02025.
* IMP <=> 1-(5'-Phosphoribosyl)-5-formamido-4-imidazolecarboxamide. IMP + H2O <=> 1-(5'-Phosphoribosyl)-5-formamido-4-imidazolecarboxamide (R01127, EC 3.5.4.10). Catalysed by phosphoribosylaminoimidazolecarboxamide formyltransferase / IMP cyclohydrolase: purH (BL12_04070).
* IMP <=> Xanthosine 5'-phosphate. IMP + NAD+ + H2O <=> Xanthosine 5'-phosphate + NADH + H+ (R01130, EC 1.1.1.205). Catalysed by IMP dehydrogenase: guaB (BL12_02660), BL12_03845.
* Xanthosine 5'-phosphate <=> Xanthine. Xanthosine 5'-phosphate + Diphosphate <=> Xanthine + 5-Phospho-alpha-D-ribose 1-diphosphate (R02142, EC 2.4.2.22, 2.4.2.8). Catalysed by hypoxanthine phosphoribosyltransferase: hpt (BL12_02510); xanthine phosphoribosyltransferase: BL12_04730.
* Xanthosine 5'-phosphate <=> Xanthosine. Xanthosine 5'-phosphate + H2O <=> Xanthosine + Orthophosphate (R02719, EC 3.1.3.5). Catalysed by 5'-nucleotidase: BL12_02340.
* (S)-Lactate <=> Pyruvate. (S)-Lactate + NAD+ <=> Pyruvate + NADH + H+ (R00703, EC 1.1.1.27). Catalysed by L-lactate dehydrogenase: BL12_01615, BL12_06085.
* Ethanol <=> Acetaldehyde. Ethanol + NAD+ <=> Acetaldehyde + NADH + H+ (R00754, EC 1.1.1.1). Catalysed by acetaldehyde dehydrogenase / alcohol dehydrogenase: adhE (BL12_01900).
* 5-Phosphoribosylamine <=> 5-Phospho-alpha-D-ribose 1-diphosphate. 5-Phosphoribosylamine + Diphosphate + L-Glutamate <=> L-Glutamine + 5-Phospho-alpha-D-ribose 1-diphosphate + H2O (R01072, EC 2.4.2.14). Catalysed by amidophosphoribosyltransferase: purF (BL12_03000).
* L-Leucine <=> 4-Methyl-2-oxopentanoate. L-Leucine + 2-Oxoglutarate <=> 4-Methyl-2-oxopentanoate + L-Glutamate (R01090, EC 2.6.1.42). Catalysed by branched-chain amino acid aminotransferase: BL12_04485.
* alpha-D-Glucose <=> beta-D-Glucose (R01602, EC 5.1.3.3). Catalysed by aldose 1-epimerase: BL12_05830, Bl12_1088.
* beta-D-Glucose <=> beta-D-Glucose 6-phosphate. Polyphosphate + beta-D-Glucose <=> Polyphosphate + beta-D-Glucose 6-phosphate (R02187, EC 2.7.1.63). Catalysed by polyphosphate glucokinase: BL12_03455.
* Apo-[acyl-carrier protein] <=> Acyl-carrier protein. CoA + Apo-[acyl-carrier protein] <=> Adenosine 3',5'-bisphosphate + Acyl-carrier protein (R01625, EC 2.7.8.7). Catalysed by holo-[acyl-carrier protein] synthase: BL12_01600.
* alpha-D-Glucose <=> alpha-D-Glucose 6-phosphate. Polyphosphate + alpha-D-Glucose <=> Polyphosphate + alpha-D-Glucose 6-phosphate (R02189, EC 2.7.1.63). Catalysed by polyphosphate glucokinase: BL12_03455.
* N-Acetylornithine <=> N-Acetyl-L-glutamate 5-semialdehyde. N-Acetylornithine + 2-Oxoglutarate <=> N-Acetyl-L-glutamate 5-semialdehyde + L-Glutamate (R02283, EC 2.6.1.11). Catalysed by acetylornithine/N-succinyldiaminopimelate aminotransferase: BL12_03610.
* Prunasin <=> Mandelonitrile. Prunasin + H2O <=> Mandelonitrile + D-Glucose (R02558, EC 3.2.1.21). Catalysed by beta-glucosidase: BL12_00235, BL12_07720; beta-glucosidase: BL12_00760.
* (R,R)-Butane-2,3-diol <=> (R)-Acetoin. (R,R)-Butane-2,3-diol + NAD+ <=> (R)-Acetoin + NADH + H+ (R02946, EC 1.1.1.4). Catalysed by meso-butanediol dehydrogenase / (S,S)-butanediol dehydrogenase / diacetyl reductase: BL12_03635.
* Prunasin <=> Amygdalin. Prunasin + D-Glucose <=> Amygdalin + H2O (R02985, EC 3.2.1.21). Catalysed by beta-glucosidase: BL12_00235, BL12_07720; beta-glucosidase: BL12_00760.
* (S,S)-Butane-2,3-diol <=> (S)-Acetoin. (S,S)-Butane-2,3-diol + NAD+ <=> (S)-Acetoin + NADH + H+ (R03707, EC 1.1.1.76). Catalysed by meso-butanediol dehydrogenase / (S,S)-butanediol dehydrogenase / diacetyl reductase: BL12_03635.
* 5-Phosphoribosylamine <=> 5'-Phosphoribosylglycinamide. ATP + 5-Phosphoribosylamine + Glycine <=> ADP + Orthophosphate + 5'-Phosphoribosylglycinamide (R04144, EC 6.3.4.13). Catalysed by phosphoribosylamine---glycine ligase: purD (BL12_02990).
* 5'-Phosphoribosyl-N-formylglycinamide <=> 2-(Formamido)-N1-(5'-phosphoribosyl)acetamidine. ATP + 5'-Phosphoribosyl-N-formylglycinamide + L-Glutamine + H2O <=> ADP + Orthophosphate + 2-(Formamido)-N1-(5'-phosphoribosyl)acetamidine + L-Glutamate (R04463, EC 6.3.5.3). Catalysed by phosphoribosylformylglycinamidine synthase: BL12_03060.
* 2-(Formamido)-N1-(5'-phosphoribosyl)acetamidine <=> Aminoimidazole ribotide. ATP + 2-(Formamido)-N1-(5'-phosphoribosyl)acetamidine <=> ADP + Orthophosphate + Aminoimidazole ribotide (R04208, EC 6.3.3.1). Catalysed by phosphoribosylformylglycinamidine cyclo-ligase: purM (BL12_02995).
* Aminoimidazole ribotide <=> 5-Carboxyamino-1-(5-phospho-D-ribosyl)imidazole. ATP + Aminoimidazole ribotide + HCO3- <=> ADP + Orthophosphate + 5-Carboxyamino-1-(5-phospho-D-ribosyl)imidazole (R07404, EC 6.3.4.18). Catalysed by 5-(carboxyamino)imidazole ribonucleotide synthase: purK (BL12_02970).
* 5-Carboxyamino-1-(5-phospho-D-ribosyl)imidazole <=> 1-(5-Phospho-D-ribosyl)-5-amino-4-imidazolecarboxylate (R07405, EC 5.4.99.18). Catalysed by 5-(carboxyamino)imidazole ribonucleotide mutase: purE (BL12_02965).
* 1-(5-Phospho-D-ribosyl)-5-amino-4-imidazolecarboxylate <=> 1-(5'-Phosphoribosyl)-5-amino-4-(N-succinocarboxamide)-imidazole. ATP + 1-(5-Phospho-D-ribosyl)-5-amino-4-imidazolecarboxylate + L-Aspartate <=> ADP + Orthophosphate + 1-(5'-Phosphoribosyl)-5-amino-4-(N-succinocarboxamide)-imidazole (R04591, EC 6.3.2.6). Catalysed by phosphoribosylaminoimidazole-succinocarboxamide synthase: purC (BL12_03065).
* 1-(5'-Phosphoribosyl)-5-amino-4-(N-succinocarboxamide)-imidazole <=> 1-(5'-Phosphoribosyl)-5-amino-4-imidazolecarboxamide. 1-(5'-Phosphoribosyl)-5-amino-4-(N-succinocarboxamide)-imidazole <=> Fumarate + 1-(5'-Phosphoribosyl)-5-amino-4-imidazolecarboxamide (R04559, EC 4.3.2.2). Catalysed by adenylosuccinate lyase: purB (BL12_03225).
* 1-(5'-Phosphoribosyl)-5-amino-4-imidazolecarboxamide <=> 1-(5'-Phosphoribosyl)-5-formamido-4-imidazolecarboxamide. 10-Formyltetrahydrofolate + 1-(5'-Phosphoribosyl)-5-amino-4-imidazolecarboxamide <=> Tetrahydrofolate + 1-(5'-Phosphoribosyl)-5-formamido-4-imidazolecarboxamide (R04560, EC 2.1.2.3). Catalysed by phosphoribosylaminoimidazolecarboxamide formyltransferase / IMP cyclohydrolase: purH.
* 5'-Phosphoribosylglycinamide <=> 5'-Phosphoribosyl-N-formylglycinamide. Formate + ATP + 5'-Phosphoribosylglycinamide <=> ADP + Orthophosphate + 5'-Phosphoribosyl-N-formylglycinamide (R06974, EC 6.3.1.21). Catalysed by phosphoribosylglycinamide formyltransferase 2: purT (BL12_03070).
* meso-2,3-Butanediol <=> (R)-Acetoin. meso-2,3-Butanediol + NAD+ <=> (R)-Acetoin + NADH + H+ (R10505, EC 1.1.1.-). Catalysed by meso-butanediol dehydrogenase / (S,S)-butanediol dehydrogenase / diacetyl reductase: BL12_03635.
* Very-long-chain acyl-CoA <=> Very-long-chain alpha-carboxyacyl-CoA. ATP + Very-long-chain acyl-CoA + HCO3- <=> ADP + Orthophosphate + Very-long-chain alpha-carboxyacyl-CoA (R13256, EC 6.4.1.-). Catalysed by acetyl-CoA/propionyl-CoA/long-chain acyl-CoA carboxylase, biotin carboxylase, biotin carboxyl carrier protein: BL12_00705, BL12_01585.
* UDP-glucose <=> D-Glucose 1-phosphate. UTP + D-Glucose 1-phosphate <=> Diphosphate + UDP-glucose (R00289, EC 2.7.7.9). Catalysed by UTP--glucose-1-phosphate uridylyltransferase: BL12_04040, Bl12_0757.
* D-Fructose <=> D-Fructose 6-phosphate. ATP + D-Fructose <=> ADP + D-Fructose 6-phosphate (R00760, EC 2.7.1.4). Catalysed by fructokinase: BL12_05890.
* Sucrose <=> D-Fructose. Sucrose + H2O <=> D-Fructose + D-Glucose (R00801, EC 3.2.1.20, 3.2.1.26). Catalysed by alpha-glucosidase: BL12_05645, BL12_07825, Bl12_1463, Bl12_1470; beta-fructofuranosidase: BL12_06225, Bl12_1165.
* Enzyme N6-(dihydrolipoyl)lysine + NAD+ <=> Enzyme N6-(lipoyl)lysine + NADH + H+ (R07618, EC 1.8.1.4). Catalysed by dihydrolipoyl dehydrogenase: BL12_03505.

[Other genes on the map]
* BL12_07640: class II glutamine amidotransferase [K07008; EC 3.5.1.118]

The pathway described above: Biosynthesis of secondary metabolites - Bifidobacterium animalis subsp. lactis Bl12
KEGG pathway bani01110

[Modules complete in this genome]
* Valine/isoleucine biosynthesis, pyruvate => valine / 2-oxobutanoate => isoleucine (M00019)
* Threonine biosynthesis, aspartate => homoserine => threonine (M00018)
* Leucine biosynthesis, 2-oxoisovalerate => 2-oxoisocaproate (M00432)
* dTDP-L-Rha biosynthesis, Glc-1P => dTDP-L-Rha (M00793)
